One subsystem of 2702.335 (emmamglass/bacterialvaginosis_interactions), a genome-scale metabolic model of Gardnerella vaginalis: 4 reactions and 4 genes.
The model file names no subsystems; reactions are grouped by the subsystem or pathway that their identifiers have in BiGG, VMH, KEGG or MetaCyc, so a group may be only a fragment of its pathway.
The model names genes by KEGG entries, such as hde:HDEF_2129. These are probably homologs, not this organism's own genes.

1. Glyoxalase Ii, EC 3.1.2.6
   (R)-S-Lactoylglutathione + H2O <-> GSH + D-Lactate + H+  (cytosol)
   Genes: hde:HDEF_2129

2. NTP:pyruvate O2-phosphotransferase, EC 2.7.1.40
   NTP + Pyruvate <-> NDP + Phosphoenolpyruvate + H+  (cytosol)
   Genes: gva:HMPREF0424_0607

3. Phosphoenolpyruvate Carboxylase, EC 4.1.1.31
   Phosphoenolpyruvate + H2O + CO2 <-> Oxaloacetate + Phosphate + H+  (cytosol)
   Genes: gva:HMPREF0424_0018

4. Pyruvate Formate Lyase, EC 2.3.1.54
   CoA + Pyruvate <-> Acetyl-CoA + Formate  (cytosol)
   Genes: gva:HMPREF0424_0886

Genes: gva:HMPREF0424_0018, hde:HDEF_2129, gva:HMPREF0424_0607, gva:HMPREF0424_0886

Subsystem: Pyruvate metabolism